Cysteine and methionine metabolism in Anaplasma phagocytophilum str. Webster
Subsystem of 1359162.3 (emmamglass/PATHGENN), a genome-scale metabolic model of Anaplasma phagocytophilum str. Webster. It holds 8 reactions and 7 genes.
The model file names no subsystems; reactions are grouped by the subsystem or pathway that their identifiers have in BiGG, VMH, KEGG or MetaCyc, so a group may be only a fragment of its pathway.
Identifiers like daa:AKL17_2636 are KEGG genes, often of other species, which seem to stand in for this genome's matching genes.

reaction | equation | compartment | EC | gene rule | PMID
rxn35345_c: 5-Methyltetrahydrofolate:L-homocysteine S-methyltransferase | Homocysteine + 5-Methyltetrahydrofolate <=> L-Methionine + Tetrahydrofolate | cytosol | 2.1.1.13 | daa:AKL17_2636 | -
rxn28979_c: Methionine Adenosyltransferase | L-Methionine + H2O + ATP => Phosphate + PPi + S-Adenosyl-L-methionine + H+ | cytosol | 2.5.1.6 | aph:APH_0007 or aph:APH_0058 | -
rxn35283_c: DNA (cytosine-5-)-methyltransferase | DNA cytosine + S-Adenosyl-L-methionine <=> DNA 5-methylcytosine + S-Adenosyl-homocysteine + H+ | cytosol | 2.1.1.37 | ank:AnaeK_3948 | -
rxn04934_c: (R)-2-hydroxyacid:NAD+ oxidoreductase | (2R)-3-Sulfolactate + NAD <=> 3-Sulfopyruvate + NADH + H+ | cytosol | 1.1.1.272, 1.1.1.337 | aph:APH_0629 | -
rxn33740_c: L-Cysteate:2-oxoglutarate aminotransferase | L-Cysteate + 2-Oxoglutarate <=> L-Glutamate + 3-Sulfopyruvate | cytosol | 2.6.1.1 | aph:APH_0660 | -
rxn33295_c: 3-Sulfino-L-Alanine:2-Oxoglutarate Aminotransferase | 3-Sulfinoalanine + 2-Oxoglutarate <=> 3-Sulfinopyruvate + L-Glutamate | cytosol | 2.6.1.1 | aph:APH_0660 | -
rxn34671_c: CGT | Mercaptopyruvate + L-Glutamate <=> 2-Oxoglutarate + L-Cysteine | cytosol | 2.6.1.1, 2.6.1.3 | aph:APH_0660 | -
rxn32343_c: Cysteine Synthase | H2S + O-Acetyl-L-serine => Acetate + L-Cysteine | cytosol | 2.5.1.47, 2.5.1.65 | thap:FNC98_15825 | -